lane821s003042_shovill (franciscozorrilla/soil_auxo): Cysteine Metabolism
Organism: an organism or community that the file does not name
14 reactions and 16 genes.
The model file names no subsystems; reactions are grouped by the subsystem or pathway that their identifiers have in BiGG, VMH, KEGG or MetaCyc, so a group may be only a fragment of its pathway.

- Adenosine 5'-phosphosulfate + ATP → ADP + H+ + 3'-Phosphoadenylyl sulfate in the cytosol. Adenylyl-sulfate kinase (EC 2.7.1.25), encoded by contig00001_1228.
- 3'-Phosphoadenylyl sulfate + Reduced thioredoxin → 2 H+ + Adenosine 3',5'-bisphosphate + Sulfite + Oxidized thioredoxin in the cytosol. Phosphoadenylyl-sulfate reductase (thioredoxin) (EC 1.8.4.8), encoded by contig00001_1230 or contig00001_2275 or contig00001_277 or contig00001_5.
- H2O + Adenosine 3',5'-bisphosphate → AMP + Phosphate in the cytosol. 3',5'-bisphosphate nucleotidase (EC 3.1.3.7, 3.1.3.97), no gene assigned.
- Cys Gly + H2O → L-Cysteine + Glycine in the cytosol. Alanyl aminopeptidase (cys-gly) (EC 3.4.11.1, 3.4.11.2, 3.4.11.23, 3.4.13.-, 3.4.13.18), encoded by contig00001_550 or contig00001_762 or contig00002_107.
- L-Cysteine + H2O → Hydrogen sulfide + Ammonium + Pyruvate in the cytosol. Cysteine Desulfhydrase (EC 4.4.1.1, 4.4.1.28, 4.4.1.8), encoded by contig00003_247.
- O-Acetyl-L-serine + Hydrogen sulfide → Acetate + L-Cysteine + H+ in the cytosol. Cysteine synthase (EC 2.5.1.47, 2.5.1.65), encoded by contig00001_2124 or contig00002_154.
- L-Cysteine ⇌ L-Alanine + Sulfur in the cytosol. Cysteine desulfurase, encoded by contig00001_550.
- 2-Oxoglutarate + L-Cysteine → L-Glutamate + Mercaptopyruvate in the cytosol. Cysteine transaminase (EC 2.6.1.1, 2.6.1.3), no gene assigned.
- Hydrogen cyanide + Mercaptopyruvate → H+ + Pyruvate + Thiocyanate in the cytosol. 3-mercaptopyruvate sulfurtransferase (EC 2.8.1.2), encoded by contig00001_933.
- O-Acetyl-L-serine + Hydrogen sulfide → Acetate + L-Cysteine + H+ in the cytosol. Cysteine synthase (EC 2.5.1.47, 2.5.1.65), encoded by contig00009_7.
- Acetyl-CoA + L-Serine ⇌ O-Acetyl-L-serine + CoA in the cytosol. Serine O-acetyltransferase (EC 2.3.1.30), encoded by contig00001_2053 or contig00008_11.
- O-Acetyl-L-serine + Reduced thioredoxin + Thiosulfate → Acetate + L-Cysteine + H+ + Sulfite + Oxidized thioredoxin in the cytosol. Cysteine synthase  Thiosulfate (EC 2.5.1.47, 2.5.1.49, 4.2.99.8), encoded by contig00009_7.
- O-Acetyl-L-serine + Thiosulfate → Acetate + S-Sulfo-L-cysteine in the cytosol. O-acetyl-L-serine sulfhydrylase (EC 2.5.1.47), encoded by contig00001_2164 or contig00009_7.
- 2 Reduced glutathione + S-Sulfo-L-cysteine → L-Cysteine + Oxidized glutathione + H+ + Sulfite in the cytosol. S-sulfo-L-cysteine sulfite lyase, no gene assigned.